One subsystem of bin_101 (msysbio/microbetag), a genome-scale metabolic model of an organism or community that the file does not name: 5 reactions and 1 gene.
The model file names no subsystems; reactions are grouped by the subsystem or pathway that their identifiers have in BiGG, VMH, KEGG or MetaCyc, so a group may be only a fragment of its pathway.

- Ornithine → D-Ornithine in the cytosol. ORNR, no gene assigned.
- D-Ornithine → (2R,4S)-2,4-diaminopentanoate + H+ in the cytosol. O45AM, no gene assigned.
- (2R,4S)-2,4-diaminopentanoate + H2O + NADP+ → 2-amino-4-oxopentanoate + NADPH + Ammonium in the cytosol. DOP1, encoded by c_000000004142_16739_17770__.
- 2-amino-4-oxopentanoate + CoA → Acetyl-CoA + D-Alanine in the cytosol. A24T, no gene assigned.
- (2R,4S)-2,4-diaminopentanoate + H2O + NAD+ → 2-amino-4-oxopentanoate + NADH + Ammonium in the cytosol. DOP2, encoded by c_000000004142_16739_17770__.

Subsystem: D-Arginine and D-ornithine metabolism